B_wexlerae (DriesClose/Validation-PaRMMoSaHN): reductive TCA cycle II
Organism: an organism or community that the file does not name
19 reactions and 6 genes.

- L-Malate <=> H2O + Fumarate in the cytosol. (S)-malate hydro-lyase (fumarate-forming) (EC 4.2.1.2), encoded by KMAKEL_05965.
- Fumarate + Menaquinol 8 => Succinate + Menaquinone 8 in the cytosol. fumarate reductase (EC 1.3.5.1), encoded by (KMAKEL_05360 or KMAKEL_16890) and KMAKEL_10790.
- ATP + CoA + Succinate <=> Phosphate + ADP + Succinyl-CoA in the cytosol. Succinate:CoA ligase (ADP-forming) (EC 6.2.1.5), no gene assigned.
- Succinate + Ubiquinone-8 => Fumarate + Ubiquinol-8 in the cytosol. fumarate reductase complex (i.e. FRD, involved in anaerobic respiration, repressed in aerobic respiration) (EC 1.3.5.1), encoded by KMAKEL_05360 or KMAKEL_16890.
- Fumarate + 2-Demethylmenaquinol 8 => Succinate + 2-Demethylmenaquinone 8 in the cytosol. fumarate reductase (EC 1.3.5.1), encoded by (KMAKEL_05360 or KMAKEL_16890) and KMAKEL_10790.
- Succinate + Ubiquinone-6 => Fumarate + Ubiquinol-6 in the cytosol. Succinic dehydrogenase (EC 1.3.5.1), encoded by KMAKEL_05360 or KMAKEL_16890.
- Fumarate [cytosol] + mql7 [extracellular space] <=> Succinate [cytosol] + Menaquinone 7 [extracellular space]. succinate dehydrogenase (menaquinol 7:0 proton) (EC 1.3.5.1), encoded by (KMAKEL_05360 or KMAKEL_16890) and KMAKEL_10790.
- Fumarate [cytosol] + methymenaquinol 7 [extracellular space] => Succinate [cytosol] + methylmenaquinone 7 [extracellular space]. succinate dehydrogenase (methylmenaquinol 7: 0proton) (EC 1.3.5.1), encoded by (KMAKEL_05360 or KMAKEL_16890) and KMAKEL_10790.
- Citrate <=> Isocitrate in the cytosol. citrate hydroxymutase (EC 4.2.1.3, 4.2.1.4), encoded by KMAKEL_11535.
- Isocitrate <=> H2O + cis-Aconitate in the cytosol. isocitrate hydro-lyase (cis-aconitate-forming) (EC 4.2.1.3, 4.2.1.4), encoded by KMAKEL_11535.
- Citrate <=> H2O + cis-Aconitate in the cytosol. citrate hydro-lyase (cis-aconitate-forming) (EC 4.2.1.3, 4.2.1.4), encoded by KMAKEL_11535.
- D-threo-Isocitric acid <=> H2O + cis-Aconitate in the cytosol. isocitrate hydro-lyase (cis-aconitate-forming) (EC 4.2.1.3, 4.2.1.4), encoded by KMAKEL_11535.
- D-erythro-Isocitric acid <=> H2O + cis-Aconitate in the cytosol. isocitrate hydro-lyase (cis-aconitate-forming) (EC 4.2.1.3, 4.2.1.4), encoded by KMAKEL_11535.
- H+ + ATP + CoA + Itaconate <=> Phosphate + ADP + Itaconyl-CoA in the cytosol. Itaconate:CoA ligase (ADP-forming) (EC 6.2.1.5), no gene assigned.
- Citrate <=> D-threo-Isocitric acid in the cytosol. citrate hydroxymutase (EC 4.2.1.3, 4.2.1.4), encoded by KMAKEL_11535.
- Citrate <=> D-erythro-Isocitric acid in the cytosol. citrate hydroxymutase (EC 4.2.1.3, 4.2.1.4), encoded by KMAKEL_11535.
- H+ + CO2 + Acetyl-CoA + 2 Reducedferredoxin <=> Pyruvate + CoA + 2 Oxidizedferredoxin in the cytosol. pyruvate ferredoxin oxidoreductase (EC 1.2.7.1, 1.2.7.2), no gene assigned.
- 2 H+ + Pyruvate + FMN + CoA => CO2 + Acetyl-CoA + FMNH2 in the cytosol. PDH2 (EC 1.2.7.1, 1.2.7.2), no gene assigned.
- CoA + 2-Oxobutyrate + 2 Oxidizedferredoxin => H+ + CO2 + Propionyl-CoA + 2 Reducedferredoxin in the cytosol. 2-oxobutanoate:ferredoxin 2-oxidoreductase (CoA-propionylating) (EC 1.2.7.1, 1.2.7.2), encoded by KMAKEL_18900.